One subsystem of AGORA2 Streptococcus agalactiae GB00933, a genome-scale metabolic model of Streptococcus agalactiae GB00933, version 2.01: 29 reactions and 28 genes.

1. 4-amino-4-deoxychorismate synthase, EC 2.6.1.85
   chorismate + L-glutamine => 4-amino-4-deoxychorismate + L-glutamate  (cytosol)
   Genes: 1154955.3.1766_21.peg or 1154955.3.363_22.peg
   MetaNetX MNXR30623

2. 4-aminobenzoate synthase, EC 4.1.3.38
   4-amino-4-deoxychorismate => 4-Aminobenzoate + H+ + Pyruvate  (cytosol)
   Genes: 1154955.3.363_22.peg
   MetaNetX MNXR467

3. dihydropteroate synthase, EC 2.5.1.15
   2-Amino-4-hydroxy-6-hydroxymethyl-7,8-dihydropteridine + 4-Aminobenzoate => Dihydropteroate + H2O  (cytosol)
   Genes: (folP or SAG0364_RS116865) or aroA
   MetaNetX MNXR1587

4. dihydrofolate synthase, EC 6.3.2.12
   ATP + Dihydropteroate + L-glutamate => ADP + 7,8-Dihydrofolate + H+ + phosphate  (cytosol)
   Genes: 1154955.3.705_11_19.peg
   MetaNetX MNXR32670

5. dihydrofolate reductase, EC 1.5.1.3
   7,8-Dihydrofolate + NADP+ <=> Folate + NADPH  (cytosol)
   Genes: SAG0364_RS114775 or QOR44_RS06445 or WP_000358407.1
   MetaNetX MNXR2269

6. Dihydrofolate Reductase, EC 1.5.1.3
   7,8-Dihydrofolate + H+ + NADPH <=> NADP+ + 5,6,7,8-Tetrahydrofolate  (cytosol)
   Genes: 1154955.3.1120_12.peg
   Rhea 15012; KEGG R00939; MetaNetX MNXR97401

7. 5-Formyltetrahydrofolate:L-glutamate N-formiminotransferase
   5-formyltetrahydrofolate(2-) + L-glutamate <=> H+ + N-Formyl-L-glutamate + 5,6,7,8-Tetrahydrofolate  (cytosol)
   Genes: fmt or SAG0364_RS115565

8. TetrahydrofolateL-glutamate gamma-ligase (ADP-forming), EC 6.3.2.17
   ATP + L-glutamate + 5,6,7,8-Tetrahydrofolate => ADP + H+ + phosphate + Tetrahydrofolyl-[Glu](2)  (cytosol)
   Genes: 1154955.3.705_11_19.peg
   MetaNetX MNXR82872

9. Formate-Tetrahydrofolate Ligase, EC 6.3.2.17
   ATP + Formate + 5,6,7,8-Tetrahydrofolate => 10-Formyltetrahydrofolate + ADP + phosphate  (cytosol)
   Genes: SAG0364_RS116585 or WP_000845312.1
   MetaNetX MNXR2319

10. Folylpolyglutamate Synthetase (10Fthf), EC 6.3.2.17
   10-Formyltetrahydrofolate + ATP + 4 L-glutamate => 10-formyltetrahydrofolate-[Glu](5) + ADP + 3 H2O + H+ + phosphate  (cytosol)
   Genes: (WP_000222112.1 or SAG0364_RS116875) and SAG0364_RS116875
   MetaNetX MNXR81305

11. Methenyltetrahydrofolate Cyclohydrolase, EC 3.5.4.9
   H2O + 5,10-Methenyltetrahydrofolate <=> 10-Formyltetrahydrofolate + H+  (cytosol)
   Genes: (WP_000845312.1 or SAG0364_RS116585) or (SAG0364_RS111530 and SAG0364_RS111530)
   Rhea 23703; KEGG R01655; MetaNetX MNXR101748

12. Glutamate formiminotransferase (EC 2.1.2.5) @ Glutamate formyltransferase
   5-Formiminotetrahydrofolate + L-glutamate <=> N-Formimidoyl-L-glutamate + H+ + 5,6,7,8-Tetrahydrofolate  (cytosol)
   Genes: SAG0364_RS115565 or fmt
   MetaNetX MNXR32839

13. Glycine Cleavage System, EC 2.1.2.10
   Glycine + NAD+ + 5,6,7,8-Tetrahydrofolate => CO2 + 5,10-Methylenetetrahydrofolate + NADH + Ammonium  (cytosol)
   Genes: SAG0364_RS114965 or WP_000686116.1
   MetaNetX MNXR83036

14. methylenetetrahydrofolate reductase NADPH2, EC 1.5.1.20
   5-Methyltetrahydrofolate + NADP+ <=> 2 H+ + 5,10-Methylenetetrahydrofolate + NADPH  (cytosol)
   Genes: SAG0364_RS112345
   MetaNetX MNXR3645

15. Methylenetetrahydrofolate Dehydrogenase (NADP), EC 1.5.1.5
   5,10-Methylenetetrahydrofolate + NADP+ <=> 5,10-Methenyltetrahydrofolate + NADPH  (cytosol)
   Genes: SAG0364_RS111530 and SAG0364_RS111530
   Rhea 22815; KEGG R01220; MetaNetX MNXR101749

16. aminomethyltransferase
   5-formyltetrahydrofolate(2-) + H+ <=> H2O + 5,10-Methenyltetrahydrofolate  (cytosol)
   Genes: WP_000686116.1 or SAG0364_RS114965
   MetaNetX MNXR2272

17. rxn03005
   N2-Formyl-N1-(5-phospho-D-ribosyl)glycinamide + 2 H+ + 5,6,7,8-Tetrahydrofolate <=> N1-(5-Phospho-D-ribosyl)glycinamide + H2O + 5,10-Methenyltetrahydrofolate  (cytosol)
   Genes: WP_000686116.1 or SAG0364_RS114965

18. dihydropteroate synthase, EC 2.5.1.15
   2-Amino-4-hydroxy-6-hydroxymethyl-7,8-dihydropteridine diphosphate + 4-Aminobenzoate => Dihydropteroate + Diphosphate  (cytosol)
   Genes: 1154955.3.707.peg
   MetaNetX MNXR69004

19. alkaline phosphatase (Dihydroneopterin), EC 3.1.3.1
   7,8-dihydroneopterin 3-triphosphate(4-) + 3 H2O => Dihydroneopterin + 2 H+ + 3 phosphate  (cytosol)
   Genes: WP_000721266.1
   MetaNetX MNXR603

20. dihydroneopterin aldolase, EC 4.1.2.25
   Dihydroneopterin => 2-Amino-4-hydroxy-6-hydroxymethyl-7,8-dihydropteridine + glycolaldehyde  (cytosol)
   Genes: 1154955.3.708_7.peg
   MetaNetX MNXR1567

21. 2-amino-4-hydroxy-6-hydroxymethyldihydropteridine diphosphokinase, EC 2.7.6.3
   2-Amino-4-hydroxy-6-hydroxymethyl-7,8-dihydropteridine + ATP => 2-Amino-4-hydroxy-6-hydroxymethyl-7,8-dihydropteridine diphosphate + AMP + H+  (cytosol)
   Genes: 1154955.3.709.peg
   MetaNetX MNXR55638

22. Meso-diaminopimelate D-dehydrogenase, EC 1.4.1.16
   meso-2,6-Diaminoheptanedioate + H2O + NADP+ <=> H+ + L-2-Amino-6-oxopimelate + NADPH + Ammonium  (cytosol)
   Genes: WP_000200439.1
   MetaNetX MNXR93769

23. Dihydroneopterin triphosphate pyrophosphatase, EC 3.6.1.-
   7,8-dihydroneopterin 3-triphosphate(4-) + H2O => Dihydroneopterin monophosphate + H+ + Diphosphate  (cytosol)
   MetaNetX MNXR1717

24. Dihydroneopterin monophosphate dephosphorylase, EC 3.6.1.-
   Dihydroneopterin monophosphate + H2O => Dihydroneopterin + phosphate  (cytosol)
   MetaNetX MNXR1716

25. 5-Formethyltetrahydrofolate Cyclo-Ligase, EC 6.3.3.2
   5-formyltetrahydrofolate(2-) + ATP => ADP + 5,10-Methenyltetrahydrofolate + phosphate  (cytosol)
   Genes: SAG0364_RS117230 or WP_000412417.1
   Rhea 10491; KEGG R02301; MetaNetX MNXR99668

26. GTP 7, 8-8, 9-Dihydrolase, EC 3.5.4.16
   GTP + H2O => Formamidopyrimidine nucleoside triphosphate  (cytosol)
   Genes: SAG0364_RS116870
   MetaNetX MNXR2834

27. Formamidopyrimidine Nucleoside Triphosphate 7, 8-8, 9-Dihydrolase, EC 3.5.4.16
   Formamidopyrimidine nucleoside triphosphate + H2O => 2,5-Diaminopyrimidine nucleoside triphosphate + Formate + H+  (cytosol)
   Genes: SAG0364_RS116870
   MetaNetX MNXR85297

28. GTP 7, 8-8, 9-Dihydrolase, EC 3.5.4.16
   2,5-Diaminopyrimidine nucleoside triphosphate => 2,5-Diamino-6-(5-triphosphoryl-3,4-trihydroxy-2-oxopentyl)- amino-4-oxopyrimidine  (cytosol)
   Genes: SAG0364_RS116870
   MetaNetX MNXR74388

29. 2-Amino-4-Hydroxy-6- (Erythro-1, 2, 3-Trihydroxypropyl) Dihydropteridine Triphosphate 7, 8-8, 9-Dihydrolase, EC 3.5.4.16
   7,8-dihydroneopterin 3-triphosphate(4-) + H2O => 2,5-Diamino-6-(5-triphosphoryl-3,4-trihydroxy-2-oxopentyl)- amino-4-oxopyrimidine  (cytosol)
   Genes: SAG0364_RS116870
   MetaNetX MNXR74304

Subsystem: Folate metabolism